AGORA2 Escherichia coli KTE163: Tetrahydrobiopterin metabolism
Organism: Escherichia coli KTE163
3 reactions and 2 genes.

1. 6, 7-Dihydropteridine Reductase, EC 1.5.1.34
   6,7-dihydrobiopterin + H+ + NADH => NAD+ + 5,6,7,8-tetrahydrobiopterin  (cytosol)
   Genes: WKG_RS19910
   MetaNetX MNXR97436

2. GTP Cyclohydrolase I, EC 3.5.4.16
   GTP + H2O => 7,8-dihydroneopterin 3-triphosphate(4-) + Formate + H+  (cytosol)
   Genes: 1169396.3.2507_1.peg
   Rhea 17476; KEGG R00424; MetaNetX MNXR100453

3. NADPH:6, 7-Dihydropteridine Oxidoreductase Ec:1.5.1.34
   6,7-dihydrobiopterin + H+ + NADPH => NADP+ + 5,6,7,8-tetrahydrobiopterin  (cytosol)
   Genes: WKG_RS19910
   MetaNetX MNXR105334